SRR9220275.asm1 (Gibbons-Lab/2021_microbiome_course_data): Inorganic Ion Transport and Metabolism
Organism: an organism or community that the file does not name
32 reactions and 55 genes.
The model file names no subsystems; reactions are grouped by the subsystem or pathway that their identifiers have in BiGG, VMH, KEGG or MetaCyc, so a group may be only a fragment of its pathway.

1. Copper (Cu+2) ABC transporter (periplasm), EC 3.6.3.4
   ATP [cytosol] + Copper [cytosol] + H2O [cytosol] => ADP [cytosol] + Copper [periplasm] + H+ [cytosol] + Phosphate [cytosol]
   Genes: k141_62_15 or k141_62_20

2. Iron (II) transport via ABC system (periplasm)
   ATP [cytosol] + Fe2+ [periplasm] + H2O [cytosol] => ADP [cytosol] + Fe2+ [cytosol] + H+ [cytosol] + Phosphate [cytosol]
   Genes: k141_34_66 and k141_42_114

3. Iron (II) transport in via proton symport (periplasm)
   Fe2+ [periplasm] + H+ [periplasm] => Fe2+ [cytosol] + H+ [cytosol]
   Genes: k141_23_30

4. Iron transport from ferric-dicitrate via ABC system (periplasm)
   ATP [cytosol] + Fe(III)dicitrate [periplasm] + H2O [cytosol] => ADP [cytosol] + 2 Citrate [cytosol] + Iron (Fe3+) [cytosol] + H+ [cytosol] + Phosphate [cytosol]
   Genes: k141_66_124 or k141_81_82 or (k141_26_221 and k141_75_67) or (k141_66_124 and k141_66_126) or (k141_81_82 and k141_81_84)

5. Iron (III) transport via ABC system (periplasm to cytoplasm), EC 3.6.3.30
   ATP [cytosol] + Iron (Fe3+) [periplasm] + H2O [cytosol] => ADP [cytosol] + Iron (Fe3+) [cytosol] + H+ [cytosol] + Phosphate [cytosol]
   Genes: k141_26_67 or (k141_26_67 and k141_69_48)

6. Fe-enterobactin transport via ABC system (periplasm), EC 3.6.3.34
   ATP [cytosol] + Fe-enterobactin [periplasm] + H2O [cytosol] => ADP [cytosol] + Fe-enterobactin [cytosol] + H+ [cytosol] + Phosphate [cytosol]
   Genes: (k141_81_82 and k141_81_83) or (k141_81_82 and k141_81_84)

7. Fe-enterobactin reduction (Fe(III)-unloading)
   2 Fe-enterobactin + Reduced riboflavin => 2 Enterochelin + 2 Fe2+ + 2 H+ + Riboflavin C17H20N4O6  (cytosol)

8. Enterochelin transport (secretion periplasm)
   Enterochelin [periplasm] + H+ [periplasm] => Enterochelin [extracellular space] + H+ [cytosol]

9. Mercury (Hg+2) ABC transporter (periplasm)
   ATP [cytosol] + H2O [cytosol] + Mercury charged 2 [cytosol] => ADP [cytosol] + H+ [cytosol] + Mercury charged 2 [periplasm] + Phosphate [cytosol]
   Genes: k141_62_15

10. Magnesium (Mg+2) ABC transporter (ubtake, periplasm), EC 3.6.3.2
   ATP [cytosol] + H2O [cytosol] + Magnesium [periplasm] => ADP [cytosol] + H+ [cytosol] + Magnesium [cytosol] + Phosphate [cytosol]
   Genes: k141_26_144 or k141_39_155 or k141_66_47

11. Manganese Mn2 transport via ABC system periplasm, EC 3.6.3.35
   ATP [cytosol] + H2O [cytosol] + Manganese [periplasm] => ADP [cytosol] + H+ [cytosol] + Manganese [cytosol] + Phosphate [cytosol]
   Genes: (k141_34_65 and k141_34_66) or (k141_34_66 and k141_34_67) or (k141_34_66 and k141_42_114) or (k141_34_66 and k141_42_113 and k141_42_114) or (k141_42_113 and k141_42_114 and k141_79_35)

12. Sodium transport out via proton antiport (cytoplasm to periplasm)
   H+ [periplasm] + Sodium [cytosol] => H+ [cytosol] + Sodium [periplasm]
   Genes: k141_26_130 or k141_83_122

13. Ammonia reversible transport (periplasm)
   Ammonium [periplasm] <=> Ammonium [cytosol]
   Genes: none (spontaneous)

14. O2 transport via diffusion (periplasm)
   O2 [periplasm] <=> O2 [cytosol]
   Genes: none (spontaneous)

15. Phosphate transport via ABC system (uptake, periplasm), EC 3.6.3.27
   ATP [cytosol] + H2O [cytosol] + Phosphate [periplasm] => ADP [cytosol] + H+ [cytosol] + 2 Phosphate [cytosol]
   Genes: k141_23_49 or (k141_23_49 and k141_23_51) or (k141_23_49 and k141_23_52) or (k141_23_49 and k141_23_51 and k141_23_52) or (k141_23_49 and k141_23_50 and k141_23_52 and k141_62_26)

16. Salmochelin S4 Fe III transport via ABC system periplasm
   ATP [cytosol] + H2O [cytosol] + Salmochelin-S4-Fe-III [periplasm] => ADP [cytosol] + H+ [cytosol] + Phosphate [cytosol] + Salmochelin-S4-Fe-III [cytosol]
   Genes: (k141_81_82 and k141_81_83) or (k141_81_82 and k141_81_84)

17. Salmochelin S4 Fe III reduction Fe III unloading
   Reduced riboflavin + 2 Salmochelin-S4-Fe-III => 2 Fe2+ + 4 H+ + Riboflavin C17H20N4O6 + 2 Salmochelin-S4  (cytosol)

18. Salmochelin S4 transport secretion periplasm
   H+ [periplasm] + Salmochelin-S4 [periplasm] => H+ [cytosol] + Salmochelin-S4 [extracellular space]

19. Sulfate transport in via proton symport (periplasm to cytoplasm)
   H+ [periplasm] + Sulfate [periplasm] => H+ [cytosol] + Sulfate [cytosol]
   Genes: k141_39_258

20. Sulfate transport via ABC system (periplasm), EC 3.6.3.25
   ATP [cytosol] + H2O [cytosol] + Sulfate [periplasm] => ADP [cytosol] + H+ [cytosol] + Phosphate [cytosol] + Sulfate [cytosol]
   Genes: (k141_15_32 and k141_51_7) or (k141_18_25 and k141_45_114) or (k141_24_102 and k141_26_76) or (k141_83_110 and k141_83_111) or (k141_18_25 and k141_26_75 and k141_45_114) or (k141_24_100 and k141_45_114 and k141_75_48) or (k141_24_102 and k141_26_76 and k141_83_111) or (k141_26_75 and k141_45_114 and k141_75_48)

21. Thiosulfate transport via ABC system (periplasm), EC 3.6.3.25
   ATP [cytosol] + H2O [cytosol] + Thiosulfate [periplasm] => ADP [cytosol] + H+ [cytosol] + Phosphate [cytosol] + Thiosulfate [cytosol]
   Genes: (k141_18_25 and k141_45_114) or (k141_24_102 and k141_26_76) or (k141_83_110 and k141_83_111) or (k141_18_25 and k141_26_75 and k141_45_114) or (k141_24_100 and k141_45_114 and k141_75_48) or (k141_26_75 and k141_45_114 and k141_75_48)

22. Cadmium (Cd+2) ABC transporter (periplasm), EC 3.6.3.3, 3.6.3.46
   ATP [cytosol] + Cadmium [cytosol] + H2O [cytosol] => ADP [cytosol] + Cadmium [periplasm] + H+ [cytosol] + Phosphate [cytosol]
   Genes: k141_62_15

23. Cadmium (+2) transport in via permease (no H+)
   Cadmium [periplasm] => Cadmium [cytosol]

24. Cobalt (Co+2) ABC transporter (periplasm)
   ATP [cytosol] + Co2+ [cytosol] + H2O [cytosol] => ADP [cytosol] + Co2+ [periplasm] + H+ [cytosol] + Phosphate [cytosol]
   Genes: k141_62_15 or (k141_24_65 and k141_38_23 and k141_38_25)

25. Cobalt II transport via ABC system periplasm I
   ATP [cytosol] + Co2+ [periplasm] + H2O [cytosol] => ADP [cytosol] + Co2+ [cytosol] + H+ [cytosol] + Phosphate [cytosol]
   Genes: k141_38_24 or (k141_24_65 and k141_38_23 and k141_38_25)

26. Potassium ABC transporter (periplasm), EC 3.6.3.10, 3.6.3.12
   ATP [cytosol] + H2O [cytosol] + Potassium [periplasm] => ADP [cytosol] + H+ [cytosol] + Potassium [cytosol] + Phosphate [cytosol]
   Genes: (k141_81_76 and k141_81_77) or (k141_81_76 and k141_81_77 and k141_81_78) or (k141_81_76 and k141_81_77 and k141_81_78 and k141_81_79)

27. Potassium transport out via proton antiport (periplasm)
   H+ [periplasm] + Potassium [cytosol] => H+ [cytosol] + Potassium [periplasm]
   Genes: k141_83_122

28. Potassium transport in via proton symport (periplasm)
   H+ [periplasm] + Potassium [periplasm] => H+ [cytosol] + Potassium [cytosol]
   Genes: k141_26_6 or k141_66_77

29. Nickle (Ni+2) ABC transporter (periplasm), EC 3.6.3.24
   ATP [cytosol] + H2O [cytosol] + Nickel [cytosol] => ADP [cytosol] + H+ [cytosol] + Nickel [periplasm] + Phosphate [cytosol]
   Genes: k141_62_15

30. Nickel transport via ABC system (uptake, periplasm), EC 3.6.3.24
   ATP [cytosol] + H2O [cytosol] + Nickel [periplasm] => ADP [cytosol] + H+ [cytosol] + Nickel [cytosol] + Phosphate [cytosol]
   Genes: k141_26_144 or k141_38_25 or (k141_26_62 and k141_38_12) or (k141_24_65 and k141_38_23 and k141_38_25)

31. Zinc (Zn+2) ABC transporter, efflux (periplasm), EC 3.6.3.5
   ATP [cytosol] + H2O [cytosol] + Zinc [cytosol] => ADP [cytosol] + H+ [cytosol] + Phosphate [cytosol] + Zinc [periplasm]
   Genes: k141_39_24 or k141_62_15

32. Zinc (Zn+2) transport via ABC system (periplasm), EC 3.6.3.5
   ATP [cytosol] + H2O [cytosol] + Zinc [periplasm] => ADP [cytosol] + H+ [cytosol] + Phosphate [cytosol] + Zinc [cytosol]
   Genes: k141_34_67 or (k141_34_65 and k141_34_66) or (k141_34_66 and k141_34_67) or (k141_34_67 and k141_70_22) or (k141_34_67 and k141_75_67) or (k141_39_175 and k141_42_114)